Streptomycin biosynthesis in Sulfolobus islandicus (strain Y.G.57.14 / Yellowstone #1)
Subsystem of Path2Models BMID000000141514, a genome-scale metabolic model of Sulfolobus islandicus (strain Y.G.57.14 / Yellowstone #1). It holds 7 reactions and 23 genes.
The model assigns no subsystems; reactions are grouped by the KEGG pathway of their KEGG reaction, so a group may be only a fragment of its pathway. Arrows are two-way because the pipeline did not curate directions.

reaction | equation | compartment | EC | gene rule | PMID
1D-myo-inositol-3-phosphate lyase (isomerizing) | beta-D-glucose 6-phosphate(2-) <-> 1D-myo-inositol 3-phosphate(2-) | intracellular | 5.5.1.4 | YG5714_RS06480 [YG5714_1328] or YG5714_RS09240 [YG5714_1887] or MetaCyc_GHF0_1372_MONOMER or MetaCyc_GHF0_1958_MONOMER | -
1D-myo-Inositol 3-phosphate phosphohydrolase | H2O + 1D-myo-inositol 3-phosphate(2-) <-> myo-inositol + phosphate | intracellular | 3.1.3.25 | YG5714_RS01050 [YG5714_0214] or MetaCyc_GHF0_217_MONOMER | -
dTDP-6-deoxy-L-talose:NADP+ 4-oxidoreductase | H(+) + dTDP-4-dehydro-6-deoxy-L-mannose(2-) + NADPH <-> NADP(+) + dTDP-6-deoxy-beta-L-mannose | intracellular | 1.1.1.133, 1.1.1.134 | YG5714_RS02835 [YG5714_0573] or YG5714_RS03260 [YG5714_0666] or YG5714_RS14460 [YG5714_2957] or MetaCyc_GHF0_3061_MONOMER or MetaCyc_GHF0_599_MONOMER or MetaCyc_GHF0_694_MONOMER | -
dTDP-4-dehydro-6-deoxy-D-glucose 3,5-epimerase | dTDP-4-dehydro-6-deoxy-L-mannose(2-) <-> dTDP-4-dehydro-6-deoxy-alpha-D-glucose | intracellular | 5.1.3.13 | rfbC [YG5714_0667] or MetaCyc_GHF0_695_MONOMER | -
dTDPglucose 4,6-hydro-lyase | H2O + dTDP-4-dehydro-6-deoxy-alpha-D-glucose <-> dTDP-alpha-D-glucose | intracellular | 4.2.1.46 | YG5714_RS02825 [YG5714_0571] or YG5714_RS03250 [YG5714_0664] or MetaCyc_GHF0_2108_MONOMER | -
dTTP:alpha-D-glucose-1-phosphate thymidylyltransferase | H(+) + diphosphate(3-) + dTDP-alpha-D-glucose <-> H(+) + dTTP(3-) + alpha-D-glucose 1-phosphate(2-) | intracellular | 2.7.7.24, 2.7.7.33 | YG5714_RS02830 [YG5714_0572] or YG5714_RS03255 [YG5714_0665] or YG5714_RS09005 [YG5714_1840] or MetaCyc_GHF0_598_MONOMER or MetaCyc_GHF0_693_MONOMER | -
alpha-D-Glucose 1-phosphate 1,6-phosphomutase | beta-D-glucose 6-phosphate(2-) <-> alpha-D-glucose 1-phosphate(2-) | intracellular | 5.4.2.2, 5.4.2.5 | glmM [YG5714_2049] | -

Genes: YG5714_RS01050, MetaCyc_GHF0_217_MONOMER, YG5714_RS06480, YG5714_RS09240, MetaCyc_GHF0_1372_MONOMER, MetaCyc_GHF0_1958_MONOMER, YG5714_RS02835, YG5714_RS03260, YG5714_RS14460, MetaCyc_GHF0_3061_MONOMER, MetaCyc_GHF0_599_MONOMER, MetaCyc_GHF0_694_MONOMER, rfbC, MetaCyc_GHF0_695_MONOMER, YG5714_RS02825, YG5714_RS03250, MetaCyc_GHF0_2108_MONOMER, YG5714_RS02830, YG5714_RS03255, YG5714_RS09005, MetaCyc_GHF0_598_MONOMER, MetaCyc_GHF0_693_MONOMER, glmM